2807624.3 (emmamglass/PATHGENN): alpha-Linolenic acid metabolism
Organism: Staphylococcus sp. SM9054
3 reactions and 1 gene.
The model file names no subsystems; reactions are grouped by the subsystem or pathway that their identifiers have in BiGG, VMH, KEGG or MetaCyc, so a group may be only a fragment of its pathway.
The model names genes by KEGG entries, such as sau:SA0223. These are probably homologs, not this organism's own genes.

- (+)-7-Isojasmonic acid CoA + Acetyl-CoA <=> 3-Oxo-OPC4-CoA + CoA in the cytosol. rxn07689 (EC 2.3.1.16), encoded by sau:SA0223.
- OPC6-CoA + Acetyl-CoA <=> 3-Oxo-OPC8-CoA + CoA in the cytosol. rxn07681 (EC 2.3.1.16), encoded by sau:SA0223.
- OPC4-CoA + Acetyl-CoA <=> 3-Oxo-OPC6-CoA + CoA in the cytosol. rxn07685 (EC 2.3.1.16), encoded by sau:SA0223.